One subsystem of Lactobacillus plantarum strain SF15C (Tjmoutinho/Lactobacillus), a genome-scale metabolic model of Lactiplantibacillus plantarum: 3 reactions and 5 genes.
The model file names no subsystems; reactions are grouped by the subsystem or pathway that their identifiers have in BiGG, VMH, KEGG or MetaCyc, so a group may be only a fragment of its pathway.

1. ATP:D-fructose-6-phosphate 1-phosphotransferase, EC 2.7.1.11
   ATP + D-fructose-6-phosphate <-> ADP + H+ + D-fructose-1,6-bisphosphate  (cytosol)
   Genes: 1590_._595_._peg_._678 or (1590_._595_._peg_._2005 or 1590_._595_._peg_._2367)

2. D-Fructose-1,6-bisphosphate 1-phosphohydrolase, EC 3.1.3.11
   H2O + D-fructose-1,6-bisphosphate -> Phosphate + D-fructose-6-phosphate  (cytosol)
   Genes: 1590_._595_._peg_._906

3. D-fructose-1,6-bisphosphate D-glyceraldehyde-3-phosphate-lyase (glycerone-phosphate-forming), EC 4.1.2.13
   D-fructose-1,6-bisphosphate <-> Glycerone-phosphate + Glyceraldehyde3-phosphate  (cytosol)
   Genes: 1590_._595_._peg_._1493

Subsystem: Methane metabolism